Folate biosynthesis in Saccharomyces cerevisiae S288C
Subsystem of Model Exported from COBRA Toolbox (hongzhonglu/yeast_GEM_multi_omics_analysis), a genome-scale metabolic model of Saccharomyces cerevisiae S288C. It holds 10 reactions and 7 genes.

reaction | equation | compartment | EC | gene rule | PMID
r_0066: 4-amino-4-deoxychorismate synthase | chorismate + L-glutamine → 4-amino-4-deoxychorismate + L-glutamate | cytoplasm | - | ABZ1 | -
r_0067: 4-aminobenzoate synthase | 4-amino-4-deoxychorismate → 4-aminobenzoate + H+ + pyruvate | cytoplasm | - | ABZ2 | -
r_0346: dihydrofolate synthase | 7,8-dihydropteroate + ATP + L-glutamate → ADP + dihydrofolic acid + H+ + phosphate | cytoplasm | - | FOL3 | -
r_0344: dihydrofolate reductase | dihydrofolic acid + H+ + NADPH → NADP(+) + THF | cytoplasm | - | DFR1 | -
r_0345: dihydrofolate reductase | dihydrofolic acid + H+ + NADPH → NADP(+) + THF | cytoplasm | - | DFR1 | -
r_0347: dihydroneopterin aldolase | 7,8-dihydroneopterin → 2-amino-6-(hydroxymethyl)-7,8-dihydropteridin-4-ol + glycolaldehyde | cytoplasm | - | FOL1 | -
r_0350: dihydropteroate synthase | 2-amino-6-(hydroxymethyl)-7,8-dihydropteridin-4-ol + 4-aminobenzoate → 7,8-dihydropteroate + H2O | cytoplasm | - | FOL1 | -
r_0524: GTP cyclohydrolase I | GTP + H2O → 7,8-dihydroneopterin 3'-triphosphate + formate + H+ | cytoplasm | - | FOL2 | -
r_0188: alkaline phosphatase (dihydroneopterin) | 7,8-dihydroneopterin 3'-triphosphate + 3 H2O → 7,8-dihydroneopterin + 2 H+ + 3 phosphate | cytoplasm | - | PHO8 | -
r_1744: dihydroneopterin triphosphate pyrophosphatase | 7,8-dihydroneopterin 3'-triphosphate + H2O → 7,8-dihydroneopterin 3'-phosphate + diphosphate + H+ | cytoplasm | - | - | -